De Novo Triacylglycerol Biosynthesis TG(10:0/a-15:0/21:0) (SMP0158774, PW160443)

Organism: Bos taurus
Category: Metabolite Pathway / Metabolic
Propagated by homology from SMP0031960

Description
A triglyceride (TG, triacylglycerol, TAG, or triacylglyceride) is an ester derived from glycerol and three fatty acids. Triglycerides are the main constituents of body fat in humans and other animals, as well as vegetable fat. They are also present in the blood to enable the bidirectional transference of adipose fat and blood glucose from the liver, and are a major component of human skin oils. (Wikipedia) De novo biosynthesis of triglycerides is also known as the phosphatidic acid pathway, and it is mainly associated with the liver and adipose tissue. All membrane-localized enzymes are coloured dark green in the image. First, dihydroxyacetone phosphate (or glycerone phosphate) from glycolysis is used by the cytosolic enzyme glycerol-3-phosphate dehydrogenase [NAD(+)] to synthesize sn-glycerol 3-phosphate. Second, the mitochondrial outer membrane enzyme glycerol-3-phosphate acyltransferase esterifies an acyl-group to the sn-1 position of sn-glycerol 3-phosphate to form 1-acyl-sn-glycerol 3-phosphate (lysophosphatidic acid or LPA). The next three steps are localized to the endoplasmic reticulum membrane. The enzyme 1-acyl-sn-glycerol-3-phosphate acyltransferase converts LPA into phosphatidic acid (1,2-diacyl-sn-glycerol 3-phosphate) by esterifying an acyl-group to the sn-2 position of the glycerol backbone. Next, magnesium-dependent phosphatidate phosphatase catalyzes the conversion of phosphatidic acid into diacylglycerol. Last, the enzyme diacylglycerol O-acyltransferase synthesizes triacylglycerol from diacylglycerol and a fatty acyl-CoA.

Proteins
Glycerol-3-phosphate dehydrogenase [NAD(+)], cytoplasmic (GPD1, Q5EA88)

Metabolites
Anteisopentadecanoyl-CoA; Coenzyme A; Decanoyl-CoA; DG(10:0/a-15:0/0:0); Dihydroxyacetone phosphate; Glycerol 3-phosphate; Heneicosanoyl-CoA; Hydrogen Ion; LysoPA(10:0/0:0); NAD; NADH; PA(10:0/a-15:0); Phosphate; TG(10:0/a-15:0/21:0); Water

Reactions among these elements
1. Dihydroxyacetone phosphate + NADH => Glycerol 3-phosphate + NAD; catalysed by Glycerol-3-phosphate dehydrogenase [NAD(+)], cytoplasmic (GPD1)
2. Decanoyl-CoA + Glycerol 3-phosphate => Coenzyme A + LysoPA(10:0/0:0); catalysed by Glycerol-3-phosphate acyltransferase (GNPAT), glycerol-3-phosphate acyltransferase
3. LysoPA(10:0/0:0) + Anteisopentadecanoyl-CoA => Coenzyme A + PA(10:0/a-15:0); catalysed by 1-Acyl-sn-glycerol-3-phosphate acyltransferase (AGPAT1)
4. PA(10:0/a-15:0) + Water => DG(10:0/a-15:0/0:0) + Phosphate; catalysed by Phosphatidate phosphatase
5. DG(10:0/a-15:0/0:0) + Heneicosanoyl-CoA => TG(10:0/a-15:0/21:0) + Coenzyme A; catalysed by Diacylglycerol O-acyltransferase

References
PMID 16305752, PMID 16276094, PMID 11860120, PMID 19393038, PMID 11827942, PMID 12077321